Fatty acid synthesis in Myroides odoratimimus CCUG 12700
Subsystem of AGORA2 Myroides odoratimimus CCUG 12700, a genome-scale metabolic model of Myroides odoratimimus CCUG 12700, version 2.01. It holds 105 reactions and 20 genes.
Reactions are grouped by the subsystem they have in other AGORA2 strains.

1. 3-hydroxyacyl-CoA dehydratase (3-hydroxyisobutyryl-CoA), EC 4.2.1.17
   2-Methylprop-2-enoyl-CoA + H2O -> (S)-3-Hydroxyisobutyryl-CoA  (cytoplasm)
   Genes: HMPREF9713_RS14715

2. 2-Methylprop-2-enoyl-CoA (2-Methylbut-2-enoyl-CoA), EC 4.2.1.17
   2-methylcrotonoyl-CoA(4-) + H2O <-> (2S,3S)-3-hydroxy-2-methylbutanoyl-CoA(4-)  (cytoplasm)
   Genes: HMPREF9713_RS14715 or HMPREF9713_RS06685

3. 3-hydroxyacyl-CoA dehydrogenase (2-Methylacetoacetyl-CoA), EC 1.1.1.35
   (2S,3S)-3-hydroxy-2-methylbutanoyl-CoA(4-) + NAD+ <-> 2-methylacetoacetyl-CoA(4-) + H+ + NADH  (cytoplasm)
   Genes: HMPREF9713_RS06685 and HMPREF9713_RS06685

4. Fatty-Acid- Coenzyme A Ligase (Tetradecanoate), EC 6.2.1.3
   ATP + CoA + tetradecanoate (n-C14:0) -> AMP + Diphosphate + Tetradecanoyl-CoA (n-C14:0CoA)  (cytoplasm)
   Genes: HMPREF9713_RS10420 or HMPREF9713_RS06675 or HMPREF9713_RS08060

5. C160 Fatty Acid Activation, EC 6.2.1.3
   ATP + CoA + Hexadecanoate (n-C16:0) -> AMP + Palmitoyl-CoA (n-C16:0CoA) + Diphosphate  (cytoplasm)
   Genes: HMPREF9713_RS10420 or HMPREF9713_RS06675 or HMPREF9713_RS08060

6. Fatty-Acid- Coenzyme A Ligase (Hexadecenoate)
   ATP + CoA + Hexadecenoate (n-C16:1) <-> AMP + Hexadecenoyl-CoA (n-C16:1CoA) + Diphosphate  (cytoplasm)
   Genes: HMPREF9713_RS10420 or HMPREF9713_RS06675 or HMPREF9713_RS08060

7. C180 Fatty Acid Activation, EC 6.2.1.3
   ATP + CoA + octadecanoate (n-C18:0) -> AMP + Diphosphate + Stearoyl-CoA (n-C18:0CoA)  (cytoplasm)
   Genes: HMPREF9713_RS08060 or HMPREF9713_RS06675 or HMPREF9713_RS10420

8. C181 Fatty Acid Activation, EC 6.2.1.3
   ATP + CoA + octadecenoate (n-C18:1) -> AMP + Octadecenoyl-CoA (n-C18:1CoA) + Diphosphate  (cytoplasm)
   Genes: HMPREF9713_RS10420 or HMPREF9713_RS06675 or HMPREF9713_RS08060

9. fatty-acid--CoA ligase (ANTEISO15), EC 6.2.1.3
   ATP + CoA + Fatty acid (Anteiso-C15:0) <-> fa4coa,Anteiso-C15:0 CoA Anteisopentadecanoyl-CoA + AMP + Diphosphate  (cytoplasm)
   Genes: HMPREF9713_RS06675 or HMPREF9713_RS10420 or HMPREF9713_RS08060

10. fatty-acid--CoA ligase (ANTEISO17), EC 6.2.1.3
   ATP + CoA + Fatty acid (Anteiso-C17:0) <-> fa12coa,Anteiso-C17:0 CoA Anteisoheptadecanoyl-CoA + AMP + Diphosphate  (cytoplasm)
   Genes: HMPREF9713_RS08060 or HMPREF9713_RS10420 or HMPREF9713_RS06675

11. fatty-acid--CoA ligase (ISO14), EC 6.2.1.3
   ATP + CoA + Fatty acid (Iso-C14:0) <-> AMP + fa1coa,Iso-C14:0 CoA Isotetradecanoyl-CoA + Diphosphate  (cytoplasm)
   Genes: HMPREF9713_RS06675 or HMPREF9713_RS10420 or HMPREF9713_RS08060

12. fatty-acid--CoA ligase (ISO15), EC 6.2.1.3
   ATP + CoA + Fatty acid (Iso-C15:0) <-> AMP + fa3coa,Iso-C15:0 CoA Isopentadecanoyl-CoA + Diphosphate  (cytoplasm)
   Genes: HMPREF9713_RS06675 or HMPREF9713_RS10420 or HMPREF9713_RS08060

13. fatty-acid--CoA ligase (ISO16), EC 6.2.1.3
   ATP + CoA + Fatty acid (iso-C16:0) <-> AMP + fa6coa,Iso-C16:0 CoA Isohexadecanoyl-CoA + Diphosphate  (cytoplasm)
   Genes: HMPREF9713_RS08060 or HMPREF9713_RS10420 or HMPREF9713_RS06675

14. fatty-acid--CoA ligase (ISO17), EC 6.2.1.3
   ATP + CoA + Fatty acid (Iso-C17:0) <-> AMP + fa11coa, Iso-C17:0 CoA Isoheptadecanoyl-CoA + Diphosphate  (cytoplasm)
   Genes: HMPREF9713_RS06675 or HMPREF9713_RS10420 or HMPREF9713_RS08060

15. 3-hydroxyacyl-CoA dehydrogenase (acetoacetyl-CoA), EC 1.1.1.35
   Acetoacetyl-CoA + H+ + NADH <-> (S)-3-hydroxybutanoyl-CoA(4-) + NAD+  (cytoplasm)
   Genes: HMPREF9713_RS06685 and HMPREF9713_RS06685

16. 3-hydroxyacyl-CoA dehydratase (3-hydroxybutanoyl-CoA), EC 4.2.1.17
   (S)-3-hydroxybutanoyl-CoA(4-) <-> crotonoyl-CoA(4-) + H2O  (cytoplasm)
   Genes: HMPREF9713_RS14715

17. 3-hydroxyacyl-CoA dehydrogenase (3-oxohexanoyl-CoA), EC 1.1.1.35
   3-Oxohexanoyl-CoA + H+ + NADH <-> (S)-3-Hydroxyhexanoyl-CoA + NAD+  (cytoplasm)
   Genes: HMPREF9713_RS06685 and HMPREF9713_RS06685

18. 3-hydroxyacyl-CoA dehydrogenase (3-oxooctanoyl-CoA), EC 1.1.1.35
   3-Oxooctanoyl-CoA + H+ + NADH <-> (S)-3-Hydroxyoctanoyl-CoA + NAD+  (cytoplasm)
   Genes: HMPREF9713_RS06685 and HMPREF9713_RS06685

19. 3-hydroxyacyl-CoA dehydratase (3-hydroxyoctanoyl-CoA), EC 4.2.1.17
   (S)-3-Hydroxyoctanoyl-CoA <-> H2O + trans-Oct-2-enoyl-CoA  (cytoplasm)
   Genes: HMPREF9713_RS14715

20. 3-hydroxyacyl-CoA dehydrogenase (3-oxodecanoyl-CoA), EC 1.1.1.35
   3-Oxodecanoyl-CoA + H+ + NADH <-> (S)-3-Hydroxydecanoyl-CoA + NAD+  (cytoplasm)
   Genes: HMPREF9713_RS06685 and HMPREF9713_RS06685

21. 3-hydroxyacyl-CoA dehydratase (3-hydroxydecanoyl-CoA), EC 4.2.1.17
   (S)-3-Hydroxydecanoyl-CoA <-> trans-Dec-2-enoyl-CoA + H2O  (cytoplasm)
   Genes: HMPREF9713_RS14715

22. 3-hydroxyacyl-CoA dehydrogenase (3-oxododecanoyl-CoA), EC 1.1.1.35
   3-Oxododecanoyl-CoA + H+ + NADH <-> (S)-3-Hydroxydodecanoyl-CoA + NAD+  (cytoplasm)
   Genes: HMPREF9713_RS06685 and HMPREF9713_RS06685

23. 3-hydroxyacyl-CoA dehydratase (3-hydroxydodecanoyl-CoA), EC 4.2.1.17
   (S)-3-Hydroxydodecanoyl-CoA <-> trans-Dodec-2-enoyl-CoA + H2O  (cytoplasm)
   Genes: HMPREF9713_RS14715

24. 3-hydroxyacyl-CoA dehydrogenase (3-oxotetradecanoyl-CoA), EC 1.1.1.35
   3-Oxotetradecanoyl-CoA + H+ + NADH <-> (S)-3-Hydroxytetradecanoyl-CoA + NAD+  (cytoplasm)
   Genes: HMPREF9713_RS06685 and HMPREF9713_RS06685

25. 3-hydroxyacyl-CoA dehydratase (3-hydroxytetradecanoyl-CoA), EC 4.2.1.17
   (S)-3-Hydroxytetradecanoyl-CoA <-> H2O + trans-Tetradec-2-enoyl-CoA  (cytoplasm)
   Genes: HMPREF9713_RS14715

26. 3-hydroxyacyl-CoA dehydrogenase (3-oxohexadecanoyl-CoA), EC 1.1.1.35
   3-oxopalmitoyl-CoA(4-) + H+ + NADH <-> (S)-3-Hydroxyhexadecanoyl-CoA + NAD+  (cytoplasm)
   Genes: HMPREF9713_RS06685 and HMPREF9713_RS06685

27. 3-hydroxyacyl-CoA dehydratase (3-hydroxyhexadecanoyl-CoA), EC 4.2.1.17
   (S)-3-Hydroxyhexadecanoyl-CoA <-> H2O + trans-Hexadec-2-enoyl-CoA  (cytoplasm)
   Genes: HMPREF9713_RS14715

28. 3-hydroxyadipyl-CoA dehydrogenase (NADH), EC 1.1.1.35
   (3S)-3-Hydroxyadipyl-CoA + NAD+ -> H+ + NADH + 3-Oxoadipyl-CoA  (cytoplasm)
   Genes: HMPREF9713_RS06685 and HMPREF9713_RS06685

29. 10-methyl-3-hydroxy-dodecanoyl-ACP hydro-lyase, EC 4.2.1.59
   10-methyl-3-hydroxy-dodecanoyl-ACP -> 10-methyl-trans-dodec-2-enoyl-ACP + H2O  (cytoplasm)

30. 10mtddec2eACP[c][e]:nad[c]P+ oxidoreductase (A-specific), EC 1.3.1.10
   10-methyl-trans-dodec-2-enoyl-ACP + H+ + NADPH -> 10-methyl-dodecanoyl-ACP + NADP+  (cytoplasm)

31. 10-methyl-dodecanoyl-ACPmalonyl-[acyl-carrier-protein] C-acyltransferase (decarboxylating), EC 2.3.1.41
   10-methyl-dodecanoyl-ACP + H+ + Malonyl-[acyl-carrier protein] -> 12-methyl-3-oxo-tetra-decanoyl-ACP + acyl carrier protein + CO2  (cytoplasm)
   Genes: (HMPREF9713_RS14490 or HMPREF9713_RS10575 or HMPREF9713_RS10560) and (HMPREF9713_RS11715 or HMPREF9713_RS08450 or HMPREF9713_RS12985 or HMPREF9713_RS16120)

32. 12-methyl-3-oxo-tetra-decanoyl-ACPNADP+ oxidoreductase, EC 1.1.1.100
   12-methyl-3-oxo-tetra-decanoyl-ACP + H+ + NADPH <-> 12-methyl-3-hydroxy-tetra-decanoyl-ACP + NADP+  (cytoplasm)
   Genes: HMPREF9713_RS10640 or HMPREF9713_RS10555 or HMPREF9713_RS12040 or HMPREF9713_RS12015 or HMPREF9713_RS05350 or HMPREF9713_RS10570 or HMPREF9713_RS04015

33. 12-methyl-3-hydroxy-tetra-decanoyl-ACP hydro-lyase, EC 4.2.1.59
   12-methyl-3-hydroxy-tetra-decanoyl-ACP -> 12-methyl-trans-tetra-dec-2-enoyl-ACP + H2O  (cytoplasm)

34. 12-methyl-trans-tetra-dec-2-enoyl-ACPNAD+ oxidoreductase (A-specific), EC 1.3.1.9
   12-methyl-trans-tetra-dec-2-enoyl-ACP + H+ + NADH -> 12-methyl-tetra-decanoyl-ACP + NAD+  (cytoplasm)

35. 12-methyl-tetra-decanoyl-ACPmalonyl-[acyl-carrier-protein] C-acyltransferase (decarboxylating), EC 2.3.1.41
   12-methyl-tetra-decanoyl-ACP + H+ + Malonyl-[acyl-carrier protein] -> 14-methyl-3-oxo-hexa-decanoyl-ACP + acyl carrier protein + CO2  (cytoplasm)
   Genes: (HMPREF9713_RS10575 or HMPREF9713_RS10560 or HMPREF9713_RS14490) and (HMPREF9713_RS08450 or HMPREF9713_RS11715 or HMPREF9713_RS12985 or HMPREF9713_RS16120)

36. 14-methyl-3-oxo-hexa-decanoyl-ACPNADP+ oxidoreductase, EC 1.1.1.100
   14-methyl-3-oxo-hexa-decanoyl-ACP + H+ + NADPH <-> 14-methyl-3-hydroxy-hexa-decanoyl-ACP + NADP+  (cytoplasm)
   Genes: HMPREF9713_RS10570 or HMPREF9713_RS04015 or HMPREF9713_RS12040 or HMPREF9713_RS10555 or HMPREF9713_RS12015 or HMPREF9713_RS10640 or HMPREF9713_RS05350

37. 14-methyl-3-hydroxy-hexa-decanoyl-ACP hydro-lyase, EC 4.2.1.59
   14-methyl-3-hydroxy-hexa-decanoyl-ACP -> 14-methyl-trans-hexa-dec-2-enoyl-ACP + H2O  (cytoplasm)

38. 14mtpalm2eACP[c][e]:nad[c]P+ oxidoreductase (A-specific), EC 1.3.1.10
   14-methyl-trans-hexa-dec-2-enoyl-ACP + H+ + NADPH -> 14-methyl-hexa-decanoyl-ACP + NADP+  (cytoplasm)

39. Fatty-acyl-ACP synthase (n-C14:0ACP), reversed
   acyl carrier protein + CO2 + H2O + Myristoyl-ACP (n-C14:0ACP) + 2 NADP+ -> Dodecanoyl-ACP (n-C12:0ACP) + 3 H+ + Malonyl-[acyl-carrier protein] + 2 NADPH  (cytoplasm)

40. 3-oxoacyl-[acyl-carrier-protein] synthase (n-C14:0), EC 2.3.1.41
   Dodecanoyl-ACP (n-C12:0ACP) + H+ + Malonyl-[acyl-carrier protein] -> 3-Oxotetradecanoyl-[acyl-carrier protein] + acyl carrier protein + CO2  (cytoplasm)
   Genes: ((HMPREF9713_RS10560 or HMPREF9713_RS10575 or HMPREF9713_RS14490) and (HMPREF9713_RS16120 or HMPREF9713_RS12985 or HMPREF9713_RS08450 or HMPREF9713_RS11715)) or HMPREF9713_RS10635

41. 3-oxoacyl-[acyl-carrier-protein] reductase (n-C14:0), EC 1.1.1.100
   3-Oxotetradecanoyl-[acyl-carrier protein] + H+ + NADPH <-> (R)-3-Hydroxytetradecanoyl-[acyl-carrier protein] + NADP+  (cytoplasm)
   Genes: HMPREF9713_RS10570 or HMPREF9713_RS04015 or HMPREF9713_RS12040 or HMPREF9713_RS12015 or HMPREF9713_RS10555 or HMPREF9713_RS10640 or HMPREF9713_RS05350

42. 3-oxoacyl-[acyl-carrier-protein] synthase (n-C10:0), EC 2.3.1.41
   H+ + Malonyl-[acyl-carrier protein] + Octanoyl-ACP (n-C8:0ACP) -> 3-Oxodecanoyl-[acyl-carrier protein] + acyl carrier protein + CO2  (cytoplasm)
   Genes: ((HMPREF9713_RS10560 or HMPREF9713_RS10575 or HMPREF9713_RS14490) and (HMPREF9713_RS16120 or HMPREF9713_RS12985 or HMPREF9713_RS08450 or HMPREF9713_RS11715)) or HMPREF9713_RS10635

43. 3-oxoacyl-[acyl-carrier-protein] reductase (n-C10:0), EC 1.1.1.100
   3-Oxodecanoyl-[acyl-carrier protein] + H+ + NADPH <-> (R)-3-Hydroxydecanoyl-[acyl-carrier protein] + NADP+  (cytoplasm)
   Genes: HMPREF9713_RS10640 or HMPREF9713_RS12040 or HMPREF9713_RS12015 or HMPREF9713_RS10555 or HMPREF9713_RS05350 or HMPREF9713_RS10570 or HMPREF9713_RS04015

44. 10-methyl-undecanoyl-ACPmalonyl-[acyl-carrier-protein] C-acyltransferase (decarboxylating), EC 2.3.1.41
   10-methyl-undecanoyl-ACP + H+ + Malonyl-[acyl-carrier protein] -> 12-methyl-3-oxo-tridecanoyl-ACP + acyl carrier protein + CO2  (cytoplasm)
   Genes: (HMPREF9713_RS14490 or HMPREF9713_RS10575 or HMPREF9713_RS10560) and (HMPREF9713_RS11715 or HMPREF9713_RS08450 or HMPREF9713_RS12985 or HMPREF9713_RS16120)

45. 12-methyl-3-oxo-tridecanoyl-ACPNADP+ oxidoreductase, EC 1.1.1.100
   12-methyl-3-oxo-tridecanoyl-ACP + H+ + NADPH <-> 12-methyl-3-hydroxy-tridecanoyl-ACP + NADP+  (cytoplasm)
   Genes: HMPREF9713_RS12015 or HMPREF9713_RS12040 or HMPREF9713_RS10555 or HMPREF9713_RS10640 or HMPREF9713_RS05350 or HMPREF9713_RS10570 or HMPREF9713_RS04015

46. 11-methyl-dodecanoyl-ACPmalonyl-[acyl-carrier-protein] C-acyltransferase (decarboxylating), EC 2.3.1.41
   11-methyl-dodecanoyl-ACP + H+ + Malonyl-[acyl-carrier protein] -> 13-methyl-3-oxo-tetra-decanoyl-ACP + acyl carrier protein + CO2  (cytoplasm)
   Genes: (HMPREF9713_RS14490 or HMPREF9713_RS10560 or HMPREF9713_RS10575) and (HMPREF9713_RS11715 or HMPREF9713_RS08450 or HMPREF9713_RS12985 or HMPREF9713_RS16120)

47. 13-methyl-3-oxo-tetra-decanoyl-ACPNADP+ oxidoreductase, EC 1.1.1.100
   13-methyl-3-oxo-tetra-decanoyl-ACP + H+ + NADPH <-> 13-methyl-3-hydroxy-tetra-decanoyl-ACP + NADP+  (cytoplasm)
   Genes: HMPREF9713_RS10570 or HMPREF9713_RS04015 or HMPREF9713_RS10640 or HMPREF9713_RS10555 or HMPREF9713_RS12040 or HMPREF9713_RS12015 or HMPREF9713_RS05350

48. 13-methyl-3-hydroxy-tetra-decanoyl-ACP hydro-lyase, EC 4.2.1.59
   13-methyl-3-hydroxy-tetra-decanoyl-ACP -> 13-methyl-trans-tetra-dec-2-enoyl-ACP + H2O  (cytoplasm)

49. 13-methyl-trans-tetra-dec-2-enoyl-ACPNAD+ oxidoreductase (A-specific), EC 1.3.1.9
   13-methyl-trans-tetra-dec-2-enoyl-ACP + H+ + NADH -> 13-methyl-tetra-decanoyl-ACP + NAD+  (cytoplasm)

50. 13-methyl-tetra-decanoyl-ACPmalonyl-[acyl-carrier-protein] C-acyltransferase (decarboxylating), EC 2.3.1.41
   13-methyl-tetra-decanoyl-ACP + H+ + Malonyl-[acyl-carrier protein] -> 15-methyl-3-oxo-hexa-decanoyl-ACP + acyl carrier protein + CO2  (cytoplasm)
   Genes: (HMPREF9713_RS14490 or HMPREF9713_RS10560 or HMPREF9713_RS10575) and (HMPREF9713_RS16120 or HMPREF9713_RS12985 or HMPREF9713_RS08450 or HMPREF9713_RS11715)

51. 15-methyl-3-oxo-hexa-decanoyl-ACPNADP+ oxidoreductase, EC 1.1.1.100
   15-methyl-3-oxo-hexa-decanoyl-ACP + H+ + NADPH <-> 15-methyl-3-hydroxy-hexa-decanoyl-ACP + NADP+  (cytoplasm)
   Genes: HMPREF9713_RS05350 or HMPREF9713_RS12015 or HMPREF9713_RS12040 or HMPREF9713_RS10555 or HMPREF9713_RS10640 or HMPREF9713_RS04015 or HMPREF9713_RS10570

52. 15-methyl-3-hydroxy-hexa-decanoyl-ACP hydro-lyase, EC 4.2.1.59
   15-methyl-3-hydroxy-hexa-decanoyl-ACP -> 15-methyl-trans-hexa-dec-2-enoyl-ACP + H2O  (cytoplasm)

53. 15mtpalm2eACP[c][e]:nad[c]P+ oxidoreductase (A-specific), EC 1.3.1.10
   15-methyl-trans-hexa-dec-2-enoyl-ACP + H+ + NADPH -> 15-methyl-hexa-decanoyl-ACP + NADP+  (cytoplasm)

54. 3-oxoacyl-[acyl-carrier-protein] synthase (n-C12:0), EC 2.3.1.41
   Decanoyl-ACP (n-C10:0ACP) + H+ + Malonyl-[acyl-carrier protein] -> 3-Oxododecanoyl-[acyl-carrier protein] + acyl carrier protein + CO2  (cytoplasm)
   Genes: ((HMPREF9713_RS12985 or HMPREF9713_RS11715 or HMPREF9713_RS08450 or HMPREF9713_RS16120) and (HMPREF9713_RS14490 or HMPREF9713_RS10560 or HMPREF9713_RS10575)) or HMPREF9713_RS10635

55. 3-oxoacyl-[acyl-carrier-protein] reductase (n-C12:0), EC 1.1.1.100
   3-Oxododecanoyl-[acyl-carrier protein] + H+ + NADPH <-> (R)-3-Hydroxydodecanoyl-[acyl-carrier protein] + NADP+  (cytoplasm)
   Genes: HMPREF9713_RS05350 or HMPREF9713_RS10640 or HMPREF9713_RS12040 or HMPREF9713_RS10555 or HMPREF9713_RS12015 or HMPREF9713_RS04015 or HMPREF9713_RS10570

56. 12-methyl-tridecanoyl-ACPmalonyl-[acyl-carrier-protein] C-acyltransferase (decarboxylating), EC 2.3.1.41
   12-methyl-tridecanoyl-ACP + H+ + Malonyl-[acyl-carrier protein] -> 14-methyl-3-oxo-pentadecanoyl-ACP + acyl carrier protein + CO2  (cytoplasm)
   Genes: (HMPREF9713_RS16120 or HMPREF9713_RS12985 or HMPREF9713_RS11715 or HMPREF9713_RS08450) and (HMPREF9713_RS14490 or HMPREF9713_RS10560 or HMPREF9713_RS10575)

57. 14-methyl-3-oxo-pentadecanoyl-ACPNADP+ oxidoreductase, EC 1.1.1.100
   14-methyl-3-oxo-pentadecanoyl-ACP + H+ + NADPH <-> 14-methyl-3-hydroxy-pentadecanoyl-ACP + NADP+  (cytoplasm)
   Genes: HMPREF9713_RS10570 or HMPREF9713_RS04015 or HMPREF9713_RS12015 or HMPREF9713_RS12040 or HMPREF9713_RS10555 or HMPREF9713_RS10640 or HMPREF9713_RS05350

58. 3-oxoacyl-[acyl-carrier-protein] synthase (n-C16:0), EC 2.3.1.41
   H+ + Malonyl-[acyl-carrier protein] + Myristoyl-ACP (n-C14:0ACP) -> 3-Oxohexadecanoyl-[acyl-carrier protein] + acyl carrier protein + CO2  (cytoplasm)
   Genes: ((HMPREF9713_RS14490 or HMPREF9713_RS10560 or HMPREF9713_RS10575) and (HMPREF9713_RS16120 or HMPREF9713_RS12985 or HMPREF9713_RS11715 or HMPREF9713_RS08450)) or HMPREF9713_RS10635

59. 3-oxoacyl-[acyl-carrier-protein] reductase (n-C16:0), EC 1.1.1.100
   3-Oxohexadecanoyl-[acyl-carrier protein] + H+ + NADPH <-> R-3-hydroxypalmitoyl-[acyl-carrier protein] + NADP+  (cytoplasm)
   Genes: HMPREF9713_RS10555 or HMPREF9713_RS12040 or HMPREF9713_RS12015 or HMPREF9713_RS10640 or HMPREF9713_RS05350 or HMPREF9713_RS10570 or HMPREF9713_RS04015

60. 3-oxoacyl-[acyl-carrier-protein] synthase (n-C18:0), EC 2.3.1.41
   H+ + Malonyl-[acyl-carrier protein] + Palmitoyl-ACP (n-C16:0ACP) -> 3-Oxooctadecanoyl-[acyl-carrier protein] + acyl carrier protein + CO2  (cytoplasm)
   Genes: (HMPREF9713_RS16120 or HMPREF9713_RS08450 or HMPREF9713_RS11715 or HMPREF9713_RS12985) and (HMPREF9713_RS14490 or HMPREF9713_RS10560 or HMPREF9713_RS10575)

61. 3-oxoacyl-[acyl-carrier-protein] reductase (n-C18:0), EC 1.1.1.100
   3-Oxooctadecanoyl-[acyl-carrier protein] + H+ + NADPH <-> (R)-3-Hydroxyoctadecanoyl-[acyl-carrier protein] + NADP+  (cytoplasm)
   Genes: HMPREF9713_RS04015 or HMPREF9713_RS10570 or HMPREF9713_RS05350 or HMPREF9713_RS10555 or HMPREF9713_RS12040 or HMPREF9713_RS12015 or HMPREF9713_RS10640

62. 2-methylpropionyl-ACPmalonyl-[acyl-carrier-protein] C-acyltransferase (decarboxylating), EC 2.3.1.41
   2-methylpropionyl-ACP,isobutyryl-ACP + H+ + Malonyl-[acyl-carrier protein] -> 4-methyl-3-oxo-pentanoyl-ACP + acyl carrier protein + CO2  (cytoplasm)
   Genes: (HMPREF9713_RS10575 or HMPREF9713_RS10560 or HMPREF9713_RS14490) and (HMPREF9713_RS16120 or HMPREF9713_RS11715 or HMPREF9713_RS08450 or HMPREF9713_RS12985)

63. 4-methyl-3-oxo-pentanoyl-ACPNADP+ oxidoreductase, EC 1.1.1.100
   4-methyl-3-oxo-pentanoyl-ACP + H+ + NADPH <-> 4-methyl-3-hydroxy-pentanoyl-ACP + NADP+  (cytoplasm)
   Genes: HMPREF9713_RS12040 or HMPREF9713_RS10555 or HMPREF9713_RS12015 or HMPREF9713_RS10640 or HMPREF9713_RS05350 or HMPREF9713_RS10570 or HMPREF9713_RS04015

64. 3-methylbutanoyl-ACPmalonyl-[acyl-carrier-protein] C-acyltransferase (decarboxylating), EC 2.3.1.41
   3-methylbutanoyl-ACP,isovaleryl-ACP + H+ + Malonyl-[acyl-carrier protein] -> 5-methyl-3-oxo-hexanoyl-ACP + acyl carrier protein + CO2  (cytoplasm)
   Genes: (HMPREF9713_RS14490 or HMPREF9713_RS10575 or HMPREF9713_RS10560) and (HMPREF9713_RS16120 or HMPREF9713_RS12985 or HMPREF9713_RS11715 or HMPREF9713_RS08450)

65. 5-methyl-3-oxo-hexanoyl-ACPNADP+ oxidoreductase, EC 1.1.1.100
   5-methyl-3-oxo-hexanoyl-ACP + H+ + NADPH <-> 5-methyl-3-hydroxy-hexanoyl-ACP + NADP+  (cytoplasm)
   Genes: HMPREF9713_RS05350 or HMPREF9713_RS12040 or HMPREF9713_RS10555 or HMPREF9713_RS12015 or HMPREF9713_RS10640 or HMPREF9713_RS04015 or HMPREF9713_RS10570

66. 5-methyl-3-hydroxy-hexanoyl-ACP hydro-lyase, EC 4.2.1.59
   5-methyl-3-hydroxy-hexanoyl-ACP -> 5-methyl-trans-hex-2-enoyl-ACP + H2O  (cytoplasm)

67. 5mthex2eACP[c][e]:nad[c]P+ oxidoreductase (A-specific), EC 1.3.1.10
   5-methyl-trans-hex-2-enoyl-ACP + H+ + NADPH -> 5-methyl-hexanoyl-ACP + NADP+  (cytoplasm)

68. 5-methyl-hexanoyl-ACPmalonyl-[acyl-carrier-protein] C-acyltransferase (decarboxylating), EC 2.3.1.41
   5-methyl-hexanoyl-ACP + H+ + Malonyl-[acyl-carrier protein] -> 7-methyl-3-oxo-octanoyl-ACP + acyl carrier protein + CO2  (cytoplasm)
   Genes: (HMPREF9713_RS12985 or HMPREF9713_RS11715 or HMPREF9713_RS08450 or HMPREF9713_RS16120) and (HMPREF9713_RS14490 or HMPREF9713_RS10560 or HMPREF9713_RS10575)

69. 7-methyl-3-oxo-octanoyl-ACPNADP+ oxidoreductase, EC 1.1.1.100
   7-methyl-3-oxo-octanoyl-ACP + H+ + NADPH <-> 7-methyl-3-hydroxy-octanoyl-ACP + NADP+  (cytoplasm)
   Genes: HMPREF9713_RS05350 or HMPREF9713_RS10640 or HMPREF9713_RS12040 or HMPREF9713_RS10555 or HMPREF9713_RS12015 or HMPREF9713_RS04015 or HMPREF9713_RS10570

70. 7-methyl-3-hydroxy-octanoyl-ACP hydro-lyase, EC 4.2.1.59
   7-methyl-3-hydroxy-octanoyl-ACP -> 7-methyl-trans-oct-2-enoyl-ACP + H2O  (cytoplasm)

71. 7mtoct2eACP[c][e]:nad[c]P+ oxidoreductase (A-specific), EC 1.3.1.10
   7-methyl-trans-oct-2-enoyl-ACP + H+ + NADPH -> 7-methyl-octanoyl-ACP + NADP+  (cytoplasm)

72. 7-methyl-octanoyl-ACPmalonyl-[acyl-carrier-protein] C-acyltransferase (decarboxylating), EC 2.3.1.41
   7-methyl-octanoyl-ACP + H+ + Malonyl-[acyl-carrier protein] -> 9-methyl-3-oxo-decanoyl-ACP + acyl carrier protein + CO2  (cytoplasm)
   Genes: (HMPREF9713_RS14490 or HMPREF9713_RS10560 or HMPREF9713_RS10575) and (HMPREF9713_RS16120 or HMPREF9713_RS11715 or HMPREF9713_RS08450 or HMPREF9713_RS12985)

73. 9-methyl-3-oxo-decanoyl-ACPNADP+ oxidoreductase, EC 1.1.1.100
   9-methyl-3-oxo-decanoyl-ACP + H+ + NADPH <-> 9-methyl-3-hydroxy-decanoyl-ACP + NADP+  (cytoplasm)
   Genes: HMPREF9713_RS05350 or HMPREF9713_RS10555 or HMPREF9713_RS12040 or HMPREF9713_RS12015 or HMPREF9713_RS10640 or HMPREF9713_RS04015 or HMPREF9713_RS10570

74. 9-methyl-3-hydroxy-decanoyl-ACP hydro-lyase, EC 4.2.1.59
   9-methyl-3-hydroxy-decanoyl-ACP -> 9-methyl-trans-dec-2-enoyl-ACP + H2O  (cytoplasm)

75. 9-methyl-trans-dec-2-enoyl-ACPNAD+ oxidoreductase (A-specific), EC 1.3.1.9
   9-methyl-trans-dec-2-enoyl-ACP + H+ + NADH -> 9-methyl-decanoyl-ACP + NAD+  (cytoplasm)

76. 9-methyl-decanoyl-ACPmalonyl-[acyl-carrier-protein] C-acyltransferase (decarboxylating), EC 2.3.1.41
   9-methyl-decanoyl-ACP + H+ + Malonyl-[acyl-carrier protein] -> 11-methyl-3-oxo-dodecanoyl-ACP + acyl carrier protein + CO2  (cytoplasm)
   Genes: (HMPREF9713_RS10575 or HMPREF9713_RS10560 or HMPREF9713_RS14490) and (HMPREF9713_RS12985 or HMPREF9713_RS08450 or HMPREF9713_RS11715 or HMPREF9713_RS16120)

77. 11-methyl-3-oxo-dodecanoyl-ACPNADP+ oxidoreductase, EC 1.1.1.100
   11-methyl-3-oxo-dodecanoyl-ACP + H+ + NADPH <-> 11-methyl-3-hydroxy-dodecanoyl-ACP + NADP+  (cytoplasm)
   Genes: HMPREF9713_RS05350 or HMPREF9713_RS10640 or HMPREF9713_RS12040 or HMPREF9713_RS12015 or HMPREF9713_RS10555 or HMPREF9713_RS04015 or HMPREF9713_RS10570

78. 11-methyl-3-hydroxy-dodecanoyl-ACP hydro-lyase, EC 4.2.1.59
   11-methyl-3-hydroxy-dodecanoyl-ACP -> 11-methyl-trans-dodec-2-enoyl-ACP + H2O  (cytoplasm)

79. 11-methyl-trans-dodec-2-enoyl-ACPNAD+ oxidoreductase (A-specific), EC 1.3.1.9
   11-methyl-trans-dodec-2-enoyl-ACP + H+ + NADH -> 11-methyl-dodecanoyl-ACP + NAD+  (cytoplasm)

80. 4-methyl-3-oxo-hexanoyl-ACPmalonyl-[acyl-carrier-protein] C-acyltransferase (decarboxylating), EC 2.3.1.41
   2-methylbutanoyl-ACP,2-methylbutyryl-ACP + H+ + Malonyl-[acyl-carrier protein] -> 4-methyl-3-oxo-hexanoyl-ACP + acyl carrier protein + CO2  (cytoplasm)
   Genes: (HMPREF9713_RS10560 or HMPREF9713_RS10575 or HMPREF9713_RS14490) and (HMPREF9713_RS16120 or HMPREF9713_RS08450 or HMPREF9713_RS11715 or HMPREF9713_RS12985)

81. 4-methyl-3-oxo-hexanoyl-ACPNADP+ oxidoreductase, EC 1.1.1.100
   4-methyl-3-oxo-hexanoyl-ACP + H+ + NADPH <-> 4-methyl-3-hydroxy-hexanoyl-ACP + NADP+  (cytoplasm)
   Genes: HMPREF9713_RS05350 or HMPREF9713_RS12040 or HMPREF9713_RS10555 or HMPREF9713_RS12015 or HMPREF9713_RS10640 or HMPREF9713_RS04015 or HMPREF9713_RS10570

82. 4-methyl-3-hydroxy-hexanoyl-ACP hydro-lyase, EC 4.2.1.59
   4-methyl-3-hydroxy-hexanoyl-ACP -> 4-methyl-trans-hex-2-enoyl-ACP + H2O  (cytoplasm)

83. 4mthex2eACP[c][e]:nad[c]P+ oxidoreductase (A-specific), EC 1.3.1.10
   4-methyl-trans-hex-2-enoyl-ACP + H+ + NADPH -> 4-methyl-hexanoyl-ACP + NADP+  (cytoplasm)

84. 4-methyl-hexanoyl-ACPmalonyl-[acyl-carrier-protein] C-acyltransferase (decarboxylating), EC 2.3.1.41
   4-methyl-hexanoyl-ACP + H+ + Malonyl-[acyl-carrier protein] -> 6-methyl-3-oxo-octanoyl-ACP + acyl carrier protein + CO2  (cytoplasm)
   Genes: (HMPREF9713_RS12985 or HMPREF9713_RS11715 or HMPREF9713_RS08450 or HMPREF9713_RS16120) and (HMPREF9713_RS10560 or HMPREF9713_RS10575 or HMPREF9713_RS14490)

85. 6-methyl-3-oxo-octanoyl-ACPNADP+ oxidoreductase, EC 1.1.1.100
   6-methyl-3-oxo-octanoyl-ACP + H+ + NADPH <-> 6-methyl-3-hydroxy-octanoyl-ACP + NADP+  (cytoplasm)
   Genes: HMPREF9713_RS04015 or HMPREF9713_RS10570 or HMPREF9713_RS05350 or HMPREF9713_RS12040 or HMPREF9713_RS10555 or HMPREF9713_RS12015 or HMPREF9713_RS10640

86. 6-methyl-3-hydroxy-octanoyl-ACP hydro-lyase, EC 4.2.1.59
   6-methyl-3-hydroxy-octanoyl-ACP -> 6-methyl-trans-oct-2-enoyl-ACP + H2O  (cytoplasm)

87. 6-methyl-trans-oct-2-enoyl-ACPNAD+ oxidoreductase (A-specific), EC 1.3.1.9
   6-methyl-trans-oct-2-enoyl-ACP + H+ + NADH -> 6-methyl-octanoyl-ACP + NAD+  (cytoplasm)

88. 6-methyl-octanoyl-ACPmalonyl-[acyl-carrier-protein] C-acyltransferase (decarboxylating), EC 2.3.1.41
   6-methyl-octanoyl-ACP + H+ + Malonyl-[acyl-carrier protein] -> 8-methyl-3-oxo-decanoyl-ACP + acyl carrier protein + CO2  (cytoplasm)
   Genes: (HMPREF9713_RS10560 or HMPREF9713_RS10575 or HMPREF9713_RS14490) and (HMPREF9713_RS12985 or HMPREF9713_RS08450 or HMPREF9713_RS11715 or HMPREF9713_RS16120)

89. 8-methyl-3-oxo-decanoyl-ACPNADP+ oxidoreductase, EC 1.1.1.100
   8-methyl-3-oxo-decanoyl-ACP + H+ + NADPH <-> 8-methyl-3-hydroxy-decanoyl-ACP + NADP+  (cytoplasm)
   Genes: HMPREF9713_RS04015 or HMPREF9713_RS10570 or HMPREF9713_RS05350 or HMPREF9713_RS10640 or HMPREF9713_RS10555 or HMPREF9713_RS12040 or HMPREF9713_RS12015

90. 8-methyl-3-hydroxy-decanoyl-ACP hydro-lyase, EC 4.2.1.59
   8-methyl-3-hydroxy-decanoyl-ACP -> 8-methyl-trans-dec-2-enoyl-ACP + H2O  (cytoplasm)

91. 8-methyl-trans-dec-2-enoyl-ACPNAD+ oxidoreductase (A-specific), EC 1.3.1.9
   8-methyl-trans-dec-2-enoyl-ACP + H+ + NADH -> 8-methyl-decanoyl-ACP + NAD+  (cytoplasm)

92. 8-methyl-decanoyl-ACPmalonyl-[acyl-carrier-protein] C-acyltransferase (decarboxylating), EC 2.3.1.41
   8-methyl-decanoyl-ACP + H+ + Malonyl-[acyl-carrier protein] -> 10-methyl-3-oxo-dodecanoyl-ACP + acyl carrier protein + CO2  (cytoplasm)
   Genes: (HMPREF9713_RS16120 or HMPREF9713_RS08450 or HMPREF9713_RS11715 or HMPREF9713_RS12985) and (HMPREF9713_RS10575 or HMPREF9713_RS10560 or HMPREF9713_RS14490)

93. 10-methyl-3-oxo-dodecanoyl-ACPNADP+ oxidoreductase, EC 1.1.1.100
   10-methyl-3-oxo-dodecanoyl-ACP + H+ + NADPH <-> 10-methyl-3-hydroxy-dodecanoyl-ACP + NADP+  (cytoplasm)
   Genes: HMPREF9713_RS04015 or HMPREF9713_RS10570 or HMPREF9713_RS05350 or HMPREF9713_RS12015 or HMPREF9713_RS12040 or HMPREF9713_RS10555 or HMPREF9713_RS10640

94. 4-methyl-pentanoyl-ACPmalonyl-[acyl-carrier-protein] C-acyltransferase (decarboxylating), EC 2.3.1.41
   4-methyl-pentanoyl-ACP + H+ + Malonyl-[acyl-carrier protein] -> 6-methyl-3-oxo-heptanoyl-ACP + acyl carrier protein + CO2  (cytoplasm)
   Genes: (HMPREF9713_RS10575 or HMPREF9713_RS10560 or HMPREF9713_RS14490) and (HMPREF9713_RS11715 or HMPREF9713_RS08450 or HMPREF9713_RS12985 or HMPREF9713_RS16120)

95. 6-methyl-3-oxo-heptanoyl-ACPNADP+ oxidoreductase, EC 1.1.1.100
   6-methyl-3-oxo-heptanoyl-ACP + H+ + NADPH <-> 6-methyl-3-hydroxy-heptanoyl-ACP + NADP+  (cytoplasm)
   Genes: HMPREF9713_RS05350 or HMPREF9713_RS10640 or HMPREF9713_RS12015 or HMPREF9713_RS12040 or HMPREF9713_RS10555 or HMPREF9713_RS04015 or HMPREF9713_RS10570

96. 3-oxoacyl-[acyl-carrier-protein] synthase (n-C6:0), EC 2.3.1.41
   Butyryl-ACP (n-C4:0ACP) + H+ + Malonyl-[acyl-carrier protein] -> 3-Oxohexanoyl-[acyl-carrier protein] + acyl carrier protein + CO2  (cytoplasm)
   Genes: ((HMPREF9713_RS10575 or HMPREF9713_RS10560 or HMPREF9713_RS14490) and (HMPREF9713_RS12985 or HMPREF9713_RS08450 or HMPREF9713_RS11715 or HMPREF9713_RS16120)) or HMPREF9713_RS10635

97. 3-oxoacyl-[acyl-carrier-protein] reductase (n-C6:0), EC 1.1.1.100
   3-Oxohexanoyl-[acyl-carrier protein] + H+ + NADPH <-> (R)-3-Hydroxyhexanoyl-[acyl-carrier protein] + NADP+  (cytoplasm)
   Genes: HMPREF9713_RS04015 or HMPREF9713_RS10570 or HMPREF9713_RS05350 or HMPREF9713_RS10640 or HMPREF9713_RS12015 or HMPREF9713_RS12040 or HMPREF9713_RS10555

98. 6-methyl-heptanoyl-ACPmalonyl-[acyl-carrier-protein] C-acyltransferase (decarboxylating), EC 2.3.1.41
   6-methyl-heptanoyl-ACP + H+ + Malonyl-[acyl-carrier protein] -> 8-methyl-3-oxo-nonanoyl-ACP + acyl carrier protein + CO2  (cytoplasm)
   Genes: (HMPREF9713_RS12985 or HMPREF9713_RS11715 or HMPREF9713_RS08450 or HMPREF9713_RS16120) and (HMPREF9713_RS14490 or HMPREF9713_RS10575 or HMPREF9713_RS10560)

99. 8-methyl-3-oxo-nonanoyl-ACPNADP+ oxidoreductase, EC 1.1.1.100
   8-methyl-3-oxo-nonanoyl-ACP + H+ + NADPH <-> 8-methyl-3-hydroxy-nonanoyl-ACP + NADP+  (cytoplasm)
   Genes: HMPREF9713_RS12040 or HMPREF9713_RS12015 or HMPREF9713_RS10555 or HMPREF9713_RS10640 or HMPREF9713_RS05350 or HMPREF9713_RS10570 or HMPREF9713_RS04015

100. 3-oxoacyl-[acyl-carrier-protein] synthase (n-C8:0), EC 2.3.1.41
   H+ + Hexanoyl-ACP (n-C6:0ACP) + Malonyl-[acyl-carrier protein] -> 3-Oxooctanoyl-[acyl-carrier protein] + acyl carrier protein + CO2  (cytoplasm)
   Genes: ((HMPREF9713_RS10575 or HMPREF9713_RS10560 or HMPREF9713_RS14490) and (HMPREF9713_RS11715 or HMPREF9713_RS08450 or HMPREF9713_RS12985 or HMPREF9713_RS16120)) or HMPREF9713_RS10635

101. 3-oxoacyl-[acyl-carrier-protein] reductase (n-C8:0), EC 1.1.1.100
   3-Oxooctanoyl-[acyl-carrier protein] + H+ + NADPH <-> (R)-3-Hydroxyoctanoyl-[acyl-carrier protein] + NADP+  (cytoplasm)
   Genes: HMPREF9713_RS10555 or HMPREF9713_RS12040 or HMPREF9713_RS12015 or HMPREF9713_RS10640 or HMPREF9713_RS05350 or HMPREF9713_RS10570 or HMPREF9713_RS04015

102. 8-methyl-nonanoyl-ACPmalonyl-[acyl-carrier-protein] C-acyltransferase (decarboxylating), EC 2.3.1.41
   8-methyl-nonanoyl-ACP + H+ + Malonyl-[acyl-carrier protein] -> 10-methyl-3-oxo-undecanoyl-ACP + acyl carrier protein + CO2  (cytoplasm)
   Genes: (HMPREF9713_RS10575 or HMPREF9713_RS10560 or HMPREF9713_RS14490) and (HMPREF9713_RS12985 or HMPREF9713_RS11715 or HMPREF9713_RS08450 or HMPREF9713_RS16120)

103. 10-methyl-3-oxo-undecanoyl-ACPNADP+ oxidoreductase, EC 1.1.1.100
   10-methyl-3-oxo-undecanoyl-ACP + H+ + NADPH <-> 10-methyl-3-hydroxy-undecanoyl-ACP + NADP+  (cytoplasm)
   Genes: HMPREF9713_RS10555 or HMPREF9713_RS12040 or HMPREF9713_RS12015 or HMPREF9713_RS10640 or HMPREF9713_RS05350 or HMPREF9713_RS10570 or HMPREF9713_RS04015

104. beta-ketoacyl-ACP synthase, EC 2.3.1.41
   Acetyl-ACP + H+ + Malonyl-[acyl-carrier protein] -> acyl carrier protein + Acetoacetyl-ACP + CO2  (cytoplasm)
   Genes: ((HMPREF9713_RS10560 or HMPREF9713_RS10575 or HMPREF9713_RS14490) and (HMPREF9713_RS16120 or HMPREF9713_RS12985 or HMPREF9713_RS08450 or HMPREF9713_RS11715)) or HMPREF9713_RS10635

105. 3-oxoacyl-[acyl-carrier-protein] reductase (n-C4:0), EC 1.1.1.100
   Acetoacetyl-ACP + H+ + NADPH <-> (3R)-3-Hydroxyacyl-[acyl-carrier protein] + NADP+  (cytoplasm)
   Genes: HMPREF9713_RS05350 or HMPREF9713_RS12040 or HMPREF9713_RS10555 or HMPREF9713_RS12015 or HMPREF9713_RS10640 or HMPREF9713_RS04015 or HMPREF9713_RS10570

Genes: HMPREF9713_RS10640, HMPREF9713_RS12040, HMPREF9713_RS12015, HMPREF9713_RS10555, HMPREF9713_RS05350, HMPREF9713_RS10570, HMPREF9713_RS04015, HMPREF9713_RS10560, HMPREF9713_RS10575, HMPREF9713_RS14490, HMPREF9713_RS16120, HMPREF9713_RS12985, HMPREF9713_RS08450, HMPREF9713_RS11715, HMPREF9713_RS10635, HMPREF9713_RS14715, HMPREF9713_RS06685, HMPREF9713_RS10420, HMPREF9713_RS06675, HMPREF9713_RS08060